Cardiolipin Biosynthesis CL(10:0/a-17:0/i-18:0/18:2(9Z,11Z)) (SMP0602169)

Organism: Rattus norvegicus
Category: Metabolite Pathway / Metabolic
Propagated by homology from SMP0180027

Summary:
Cardiolipin (CL) is an important component of the inner mitochondrial membrane where it constitutes about 20% of the total lipid composition. It is essential for the optimal function of numerous enzymes that are involved in mitochondrial energy metabolism (Wikipedia). Cardiolipin biosynthesis occurs mainly in the mitochondria, but there also exists an alternative synthesis route for CDP-diacylglycerol that takes place in the endoplasmic reticulum. This second route may supplement this pathway. All membrane-localized enzymes are coloured dark green in the image. First, dihydroxyacetone phosphate (or glycerone phosphate) from glycolysis is used by the cytosolic enzyme glycerol-3-phosphate dehydrogenase [NAD(+)] to synthesize sn-glycerol 3-phosphate. Second, the mitochondrial outer membrane enzyme glycerol-3-phosphate acyltransferase esterifies an acyl-group to the sn-1 position of sn-glycerol 3-phosphate to form 1-acyl-sn-glycerol 3-phosphate (lysophosphatidic acid or LPA). Third, the enzyme 1-acyl-sn-glycerol-3-phosphate acyltransferase converts LPA into phosphatidic acid (PA or 1,2-diacyl-sn-glycerol 3-phosphate) by esterifying an acyl-group to the sn-2 position of the glycerol backbone. PA is then transferred to the inner mitochondrial membrane to continue cardiolipin synthesis. Fourth, magnesium-dependent phosphatidate cytidylyltransferase catalyzes the conversion of PA into CDP-diacylglycerol. Fifth, CDP-diacylglycerol--glycerol-3-phosphate 3-phosphatidyltransferase synthesizes phosphatidylglycerophosphate (PGP). Sixth, phosphatidylglycerophosphatase and protein-tyrosine phosphatase dephosphorylates PGP to form phosphatidylglycerol (PG). Last, cardiolipin synthase catalyzes the synthesis of cardiolipin by transferring a phosphatidyl group from a second CDP-diacylglycerol to PG. It requires a divalent metal cation cofactor.

References:
PMID 15057822, PMID 22673903, PMID 15489334, PMID 15632090